One subsystem of AGORA 1.03 Paenibacillus lactis 154, a genome-scale metabolic model of Paenibacillus lactis 154: 8 reactions and 24 genes.

- 2-Dehydro-3-deoxy-D-galactonate 6-phosphate ⇌ Glyceraldehyde 3-phosphate + pyruvate in the cytosol. 2-dehydro-3-deoxy-6-phosphogalactonate aldolase (EC 4.1.2.21, 4.1.2.55), encoded by g.27495.CDS.5685.
- 6-Phospho-D-galactose ⇌ D-Tagatose 6-phosphate in the cytosol. galactose-6-phosphate isomerase, encoded by g.27495.CDS.2021.
- H2O + Lactose → D-Galactose + D-glucose in the cytosol. b-galactosidase (EC 3.2.1.108, 3.2.1.23), encoded by (g.27495.CDS.3903 or g.27495.CDS.4718 or g.27495.CDS.5111 or g.27495.CDS.545 or g.27495.CDS.1419 or g.27495.CDS.593 or g.27495.CDS.1257 or g.27495.CDS.4648 or g.27495.CDS.781 or g.27495.CDS.3611 or g.27495.CDS.4581 or g.27495.CDS.4305 or g.27495.CDS.957 or g.27495.CDS.3294 or g.27495.CDS.5878) or (g.27495.CDS.4305 or g.27495.CDS.4581 or g.27495.CDS.5878 or g.27495.CDS.3294 or g.27495.CDS.957 or g.27495.CDS.3611 or g.27495.CDS.1257 or g.27495.CDS.1419 or g.27495.CDS.593 or g.27495.CDS.4648 or g.27495.CDS.781 or g.27495.CDS.5111 or g.27495.CDS.4718 or g.27495.CDS.3903 or g.27495.CDS.545).
- ATP + D-Galactose → ADP + (2R,3R,4S,5R,6R)-3,4,5-trihydroxy-6-(hydroxymethyl)oxan-2-yl phosphate + H+ in the cytosol. Galactokinase, encoded by g.27495.CDS.2199.
- (2R,3R,4S,5R,6R)-3,4,5-trihydroxy-6-(hydroxymethyl)oxan-2-yl phosphate + H+ + UTP ⇌ Diphosphate + UDP-D-galactose(2-) in the cytosol. Galactose-1-Phosphate Uridylyltransferase (EC 2.7.7.10, 2.7.7.64), encoded by g.27495.CDS.1917.
- UDPglucose ⇌ UDP-D-galactose(2-) in the cytosol. UDPglucose 4-Epimerase (EC 5.1.3.2), encoded by g.27495.CDS.1428 or g.27495.CDS.2436 or g.27495.CDS.3264.
- (2R,3R,4S,5R,6R)-3,4,5-trihydroxy-6-(hydroxymethyl)oxan-2-yl phosphate + UDPglucose ⇌ D-Glucose 1-phosphate + UDP-D-galactose(2-) in the cytosol. UDPglucose-Hexose-1-Phosphate Uridylyltransferase (EC 2.7.7.12), no gene assigned.
- D-Glucose 1-phosphate + H+ + UTP ⇌ Diphosphate + UDPglucose in the cytosol. UTP-Glucose-1-Phosphate Uridylyltransferase, encoded by g.27495.CDS.5010 or g.27495.CDS.5702.

Subsystem: Galactose metabolism